One subsystem of 1189613.3 (emmamglass/ProbioticsAndWomensHealth), a genome-scale metabolic model of Staphylococcus massiliensis CCUG 55927: 19 reactions and 2 genes.
The model file names no subsystems; reactions are grouped by the subsystem or pathway that their identifiers have in BiGG, VMH, KEGG or MetaCyc, so a group may be only a fragment of its pathway.
Gene identifiers with a prefix, such as abs:AZOBR_p1130155, appear to be sequence matches in KEGG and can belong to other species.

reaction | equation | compartment | EC | gene rule | PMID
glutathione-S-transferase | 2,3-Epoxyaflatoxin B1 + GSH ⇌ Aflatoxin B1exo-8,9-epoxide-GSH | cytosol | 2.5.1.18 | abs:AZOBR_p1130155 or sar:SAR0971 | -
1,1-Dichloroethylene-Epoxide:Glutathione S-(Chloroepoxyethyl)Transferase [2-(S-Glutathionyl)Acetyl-Chloride-Forming] | 2,2-Dichlorooxirane + GSH ⇌ 2-(S-Glutathionyl)acetyl chloride + H+ + Cl- | cytosol | 2.5.1.18 | abs:AZOBR_p1130155 or sar:SAR0971 | -
Trichloroethene:Glutathione S-(1,2-Dichlorovinyl)Transferase | TCE + GSH ⇌ DCVG + H+ + Cl- | cytosol | 2.5.1.18 | abs:AZOBR_p1130155 or sar:SAR0971 | -
2-(S-Glutathionyl)Acetyl-Chloride:Glutathione 2-(S-Glutathionyl)Acetyltransferase | GSH + 2-(S-Glutathionyl)acetyl chloride ⇌ 2-(S-Glutathionyl)acetyl glutathione + H+ + Cl- | cytosol | 2.5.1.18 | abs:AZOBR_p1130155 or sar:SAR0971 | -
Chloroacetyl-Chloride:Glutathione S-Chloroacetyltransferase | Chloroacetyl chloride + GSH ⇌ S-(2-Chloroacetyl)glutathione + H+ + Cl- | cytosol | 2.5.1.18 | abs:AZOBR_p1130155 or sar:SAR0971 | -
1-Nitro-5-Hydroxy-6-Glutathionyl-5,6-Dihydronaphthalene Glutathione-Lyase (Epoxide-Forming) | 1-Nitronaphthalene-5,6-oxide + GSH ⇌ 1-Nitro-5-hydroxy-6-glutathionyl-5,6-dihydronaphthalene | cytosol | 2.5.1.18 | abs:AZOBR_p1130155 or sar:SAR0971 | -
1-Nitro-7-Hydroxy-8-Glutathionyl-7,8-Dihydronaphthalene Glutathione-Lyase (Epoxide-Forming) | 1-Nitronaphthalene-7,8-oxide + GSH ⇌ 1-Nitro-7-hydroxy-8-glutathionyl-7,8-dihydronaphthalene | cytosol | 2.5.1.18 | abs:AZOBR_p1130155 or sar:SAR0971 | -
2,3-Dihydro-2-S-Glutathionyl-3-Hydroxy Bromobenzene Glutathione-Lyase (Epoxide-Forming) | Bromobenzene-2,3-oxide + GSH ⇌ 2,3-Dihydro-2-S-glutathionyl-3-hydroxy bromobenzene | cytosol | 2.5.1.18 | abs:AZOBR_p1130155 or sar:SAR0971 | -
7,8-dihydro-7-hydroxy-8-S-glutathionyl-benzo[a]pyrene hydrolase | Benzo[a]pyrene-cis-7,8-dihydrodiol + GSH ⇌ 7,8-Dihydro-7-hydroxy-8-S-glutathionyl-benzo[a]pyrene + H2O | cytosol | 2.5.1.18 | abs:AZOBR_p1130155 or sar:SAR0971 | -
(1S)-Hydroxy-(2S)-Glutathionyl-1,2-Dihydronaphthalene Glutathione-Lyase (Epoxide-Forming) | (1S,2R)-Naphthalene epoxide + GSH ⇌ (1S)-Hydroxy-(2S)-glutathionyl-1,2-dihydronaphthalene | cytosol | 2.5.1.18 | abs:AZOBR_p1130155 or sar:SAR0971 | -
S-(2,2-Dichloro-1-Hydroxy)Ethyl-Glutathione 2,2-Dichloroacetaldehyde-Lyase (Glutathione-Forming) | 2,2-Dichloroacetaldehyde + GSH ⇌ S-(2,2-Dichloro-1-hydroxy)ethyl glutathione | cytosol | 2.5.1.18 | abs:AZOBR_p1130155 or sar:SAR0971 | -
4,5-Dihydro-4-Hydroxy-5-S-Glutathionyl-Benzo[A]Pyrene Glutathione-Lyase (Epoxide-Forming) | Benzo[a]pyrene-4,5-oxide + GSH ⇌ 4,5-Dihydro-4-hydroxy-5-S-glutathionyl-benzo[a]pyrene | cytosol | 2.5.1.18 | abs:AZOBR_p1130155 or sar:SAR0971 | -
2-Bromoacetaldehyde:Glutathione S-(Formylmethyl)Transferase | 2-Bromoacetaldehyde + GSH ⇌ HBr + S-(Formylmethyl)glutathione + H+ | cytosol | 2.5.1.18 | abs:AZOBR_p1130155 or sar:SAR0971 | -
1,2-Dibromoethane:Glutathione Ethylenetransferase | 1,2-Dibromoethane + GSH ⇌ Glutathione episulfonium ion + H+ + 2 HBr | cytosol | 2.5.1.18 | abs:AZOBR_p1130155 or sar:SAR0971 | -
(1R)-Glutathionyl-(2R)-Hydroxy-1,2-Dihydronaphthalene Glutathione-Lyase (Epoxide-Forming) | GSH + (1S,2R)-Naphthalene epoxide ⇌ (1R)-Glutathionyl-(2R)-hydroxy-1,2-dihydronaphthalene | cytosol | 2.5.1.18 | abs:AZOBR_p1130155 or sar:SAR0971 | -
3,4-Dihydro-3-Hydroxy-4-S-Glutathionyl Bromobenzene Glutathione-Lyase (Epoxide-Forming) | Bromobenzene-3,4-oxide + GSH ⇌ 3,4-Dihydro-3-hydroxy-4-S-glutathionyl bromobenzene | cytosol | 2.5.1.18 | abs:AZOBR_p1130155 or sar:SAR0971 | -
1-Nitro-5-Glutathionyl-6-Hydroxy-5,6-Dihydronaphthalene Glutathione-Lyase (Epoxide-Forming) | GSH + 1-Nitronaphthalene-5,6-oxide ⇌ 1-Nitro-5-glutathionyl-6-hydroxy-5,6-dihydronaphthalene | cytosol | 2.5.1.18 | abs:AZOBR_p1130155 or sar:SAR0971 | -
(1R)-Hydroxy-(2R)-Glutathionyl-1,2-Dihydronaphthalene Glutathione-Lyase (Epoxide-Forming) | (1R,2S)-Naphthalene epoxide + GSH ⇌ (1R)-Hydroxy-(2R)-glutathionyl-1,2-dihydronaphthalene | cytosol | 2.5.1.18 | abs:AZOBR_p1130155 or sar:SAR0971 | -
1-Nitro-7-Glutathionyl-8-Hydroxy-7,8-Dihydronaphthalene Glutathione-Lyase (Epoxide-Forming) | GSH + 1-Nitronaphthalene-7,8-oxide ⇌ 1-Nitro-7-glutathionyl-8-hydroxy-7,8-dihydronaphthalene | cytosol | 2.5.1.18 | abs:AZOBR_p1130155 or sar:SAR0971 | -

Genes: abs:AZOBR_p1130155, sar:SAR0971

Subsystem: Metabolism of xenobiotics by cytochrome P450